Folate metabolism in Escherichia coli ATCC 8739
Subsystem of AGORA2 Escherichia coli ATCC 8739, a genome-scale metabolic model of Escherichia coli ATCC 8739, version 2.01. It holds 29 reactions and 32 genes.

1. 4-amino-4-deoxychorismate synthase (ADCS), EC 2.6.1.85
   chorismate + L-glutamine -> 4-amino-4-deoxychorismate + L-glutamate  (cytosol)
   Genes: 481805.6.1957_22.peg or 481805.6.380_21.peg
   MetaNetX MNXR30623

2. 4-aminobenzoate synthase (ADCL), EC 4.1.3.38
   4-amino-4-deoxychorismate -> 4-Aminobenzoate + H+ + Pyruvate  (cytosol)
   Genes: 481805.6.2678.peg
   MetaNetX MNXR467

3. dihydropteroate synthase (DHPS), EC 2.5.1.15
   2-Amino-4-hydroxy-6-hydroxymethyl-7,8-dihydropteridine + 4-Aminobenzoate -> Dihydropteroate + H2O  (cytosol)
   Genes: (WP_000764731.1 or ECOLC_RS02775) or WP_000445249.1
   MetaNetX MNXR1587

4. dihydrofolate synthase (DHFS), EC 6.3.2.12
   ATP + Dihydropteroate + L-glutamate -> ADP + 7,8-Dihydrofolate + H+ + phosphate  (cytosol)
   Genes: 481805.6.1429_11_19.peg
   MetaNetX MNXR32670

5. dihydrofolate reductase (DHFOR2), EC 1.5.1.3
   7,8-Dihydrofolate + NADP+ <-> Folate + NADPH  (cytosol)
   Genes: ECOLC_RS10870 or (ECOLC_RS19360 or WP_000624375.1)
   MetaNetX MNXR2269

6. Dihydrofolate Reductase (DHFR), EC 1.5.1.3
   7,8-Dihydrofolate + H+ + NADPH <-> NADP+ + 5,6,7,8-Tetrahydrofolate  (cytosol)
   Genes: 481805.6.3852_12.peg
   Rhea 15012; KEGG R00939; MetaNetX MNXR97401

7. 5-Formyltetrahydrofolate:L-glutamate N-formiminotransferase (5MTHFGLUNFT)
   5-formyltetrahydrofolate(2-) + L-glutamate <-> H+ + N-Formyl-L-glutamate + 5,6,7,8-Tetrahydrofolate  (cytosol)
   Genes: ECOLC_RS02240 or WP_000004473.1

8. TetrahydrofolateL-glutamate gamma-ligase (ADP-forming) (FPGS_tm), EC 6.3.2.17
   ATP + L-glutamate + 5,6,7,8-Tetrahydrofolate -> ADP + H+ + phosphate + Tetrahydrofolyl-[Glu](2)  (cytosol)
   Genes: 481805.6.1429_11_19.peg
   MetaNetX MNXR82872

9. Glutamate formiminotransferase (EC 2.1.2.5) @ Glutamate formyltransferase (GLUFORT)
   5-Formiminotetrahydrofolate + L-glutamate <-> N-Formimidoyl-L-glutamate + H+ + 5,6,7,8-Tetrahydrofolate  (cytosol)
   Genes: WP_000004473.1 or ECOLC_RS02240
   MetaNetX MNXR32839

10. Glycine Cleavage System (GLYCL), EC 2.1.2.10
   Glycine + NAD+ + 5,6,7,8-Tetrahydrofolate -> CO2 + 5,10-Methylenetetrahydrofolate + NADH + Ammonium  (cytosol)
   Genes: WP_001028614.1 or ECOLC_RS06325
   MetaNetX MNXR83036

11. methylenetetrahydrofolate reductase NADPH2 (METFR), EC 1.5.1.20
   5-Methyltetrahydrofolate + NADP+ <-> 2 H+ + 5,10-Methylenetetrahydrofolate + NADPH  (cytosol)
   Genes: WP_000007523.1 or ECOLC_RS21945
   MetaNetX MNXR3645

12. Methylenetetrahydrofolate Dehydrogenase (NADP) (MTHFD), EC 1.5.1.5
   5,10-Methylenetetrahydrofolate + NADP+ <-> 5,10-Methenyltetrahydrofolate + NADPH  (cytosol)
   Genes: ECOLC_RS16645 and ECOLC_RS16645
   Rhea 22815; KEGG R01220; MetaNetX MNXR101749

13. aminomethyltransferase (FOMETR)
   5-formyltetrahydrofolate(2-) + H+ <-> H2O + 5,10-Methenyltetrahydrofolate  (cytosol)
   Genes: WP_001028614.1 or ECOLC_RS06325
   MetaNetX MNXR2272

14. Methenyltetrahydrofolate Cyclohydrolase (MTHFC), EC 3.5.4.9
   H2O + 5,10-Methenyltetrahydrofolate <-> 10-Formyltetrahydrofolate + H+  (cytosol)
   Genes: ECOLC_RS16645 and ECOLC_RS16645
   Rhea 23703; KEGG R01655; MetaNetX MNXR101748

15. Folylpolyglutamate Synthetase (10Fthf) (FPGS7), EC 6.3.2.17
   10-Formyltetrahydrofolate + ATP + 4 L-glutamate -> 10-formyltetrahydrofolate-[Glu](5) + ADP + 3 H2O + H+ + phosphate  (cytosol)
   Genes: ECOLC_RS07185 and ECOLC_RS07185
   MetaNetX MNXR81305

16. formyltetrahydrofolate deformylase (FTHFD), EC 3.5.1.10
   10-Formyltetrahydrofolate + H2O -> Formate + H+ + 5,6,7,8-Tetrahydrofolate  (cytosol)
   Genes: WP_000555849.1 or ECOLC_RS12830
   MetaNetX MNXR2317

17. rxn03005 (THFHL)
   N2-Formyl-N1-(5-phospho-D-ribosyl)glycinamide + 2 H+ + 5,6,7,8-Tetrahydrofolate <-> N1-(5-Phospho-D-ribosyl)glycinamide + H2O + 5,10-Methenyltetrahydrofolate  (cytosol)
   Genes: ECOLC_RS06325 or WP_001028614.1

18. dihydropteroate synthase (FOLD3), EC 2.5.1.15
   2-Amino-4-hydroxy-6-hydroxymethyl-7,8-dihydropteridine diphosphate + 4-Aminobenzoate -> Dihydropteroate + Diphosphate  (cytosol)
   Genes: 481805.6.554.peg
   MetaNetX MNXR69004

19. alkaline phosphatase (Dihydroneopterin) (AKP1), EC 3.1.3.1
   7,8-dihydroneopterin 3-triphosphate(4-) + 3 H2O -> Dihydroneopterin + 2 H+ + 3 phosphate  (cytosol)
   Genes: WP_012304907.1 or ECOLC_RS17455
   MetaNetX MNXR603

20. dihydroneopterin aldolase (DHNPA), EC 4.1.2.25
   Dihydroneopterin -> 2-Amino-4-hydroxy-6-hydroxymethyl-7,8-dihydropteridine + glycolaldehyde  (cytosol)
   Genes: 481805.6.681_7.peg
   MetaNetX MNXR1567

21. 2-amino-4-hydroxy-6-hydroxymethyldihydropteridine diphosphokinase (HPPK), EC 2.7.6.3
   2-Amino-4-hydroxy-6-hydroxymethyl-7,8-dihydropteridine + ATP -> 2-Amino-4-hydroxy-6-hydroxymethyl-7,8-dihydropteridine diphosphate + AMP + H+  (cytosol)
   Genes: 481805.6.3758.peg
   MetaNetX MNXR55638

22. Meso-diaminopimelate D-dehydrogenase (DAPMDH), EC 1.4.1.16
   meso-2,6-Diaminoheptanedioate + H2O + NADP+ <-> H+ + L-2-Amino-6-oxopimelate + NADPH + Ammonium  (cytosol)
   Genes: 481805.6.928.peg
   MetaNetX MNXR93769

23. Dihydroneopterin triphosphate pyrophosphatase (DNTPPA), EC 3.6.1.-
   7,8-dihydroneopterin 3-triphosphate(4-) + H2O -> Dihydroneopterin monophosphate + H+ + Diphosphate  (cytosol)
   MetaNetX MNXR1717

24. Dihydroneopterin monophosphate dephosphorylase (DNMPPA), EC 3.6.1.-
   Dihydroneopterin monophosphate + H2O -> Dihydroneopterin + phosphate  (cytosol)
   MetaNetX MNXR1716

25. 5-Formethyltetrahydrofolate Cyclo-Ligase (FTHFCL), EC 6.3.3.2
   5-formyltetrahydrofolate(2-) + ATP -> ADP + 5,10-Methenyltetrahydrofolate + phosphate  (cytosol)
   Genes: ECOLC_RS04250 or WP_000192748.1
   Rhea 10491; KEGG R02301; MetaNetX MNXR99668

26. GTP 7, 8-8, 9-Dihydrolase (r0120), EC 3.5.4.16
   GTP + H2O -> Formamidopyrimidine nucleoside triphosphate  (cytosol)
   Genes: ECOLC_RS08005 or (ECOLC_RS00190 or WP_001065695.1)
   MetaNetX MNXR2834

27. Formamidopyrimidine Nucleoside Triphosphate 7, 8-8, 9-Dihydrolase (r0775), EC 3.5.4.16
   Formamidopyrimidine nucleoside triphosphate + H2O -> 2,5-Diaminopyrimidine nucleoside triphosphate + Formate + H+  (cytosol)
   Genes: ECOLC_RS08005 or (ECOLC_RS00190 or WP_001065695.1)
   MetaNetX MNXR85297

28. GTP 7, 8-8, 9-Dihydrolase (r0777), EC 3.5.4.16
   2,5-Diaminopyrimidine nucleoside triphosphate -> 2,5-Diamino-6-(5-triphosphoryl-3,4-trihydroxy-2-oxopentyl)- amino-4-oxopyrimidine  (cytosol)
   Genes: ECOLC_RS08005 or (ECOLC_RS00190 or WP_001065695.1)
   MetaNetX MNXR74388

29. 2-Amino-4-Hydroxy-6- (Erythro-1, 2, 3-Trihydroxypropyl) Dihydropteridine Triphosphate 7, 8-8, 9-Dihydrolase (r0708), EC 3.5.4.16
   7,8-dihydroneopterin 3-triphosphate(4-) + H2O -> 2,5-Diamino-6-(5-triphosphoryl-3,4-trihydroxy-2-oxopentyl)- amino-4-oxopyrimidine  (cytosol)
   Genes: ECOLC_RS08005 or (ECOLC_RS00190 or WP_001065695.1)
   MetaNetX MNXR74304

Genes: ECOLC_RS02240, WP_000004473.1, 481805.6.2678.peg, 481805.6.1957_22.peg, 481805.6.380_21.peg, WP_012304907.1, ECOLC_RS17455, 481805.6.928.peg, ECOLC_RS10870, ECOLC_RS19360, WP_000624375.1, 481805.6.3852_12.peg, 481805.6.1429_11_19.peg, 481805.6.681_7.peg, WP_000764731.1, ECOLC_RS02775, WP_000445249.1, 481805.6.554.peg, WP_001028614.1, ECOLC_RS06325, ECOLC_RS07185, ECOLC_RS04250, WP_000192748.1, WP_000555849.1, ECOLC_RS12830, 481805.6.3758.peg, WP_000007523.1, ECOLC_RS21945, ECOLC_RS16645, ECOLC_RS08005, ECOLC_RS00190, WP_001065695.1